One subsystem of mcadre_results (LewisLabUCSD/iCHO3K), a genome-scale metabolic model of Homo sapiens: 25 reactions and 17 genes.

reaction | equation | compartment | EC | gene rule | PMID
5alpha-Dihydrotestosterone sulfotransferase | 5alpha-Dihydrotestosterone + 3'-Phosphoadenylyl sulfate → 5alpha-Dihydrotestosterone sulfate + H+ + Adenosine 3',5'-bisphosphate | cytosol | - | SULT2A1 | -
11-beta-hydroxysteroid dehydrogenase type 1 | Cortisone + H+ + NADPH ⇌ Cortisol + NADP+ | endoplasmic reticulum | 1.1.1.146 | (HSD11B1) or (HSD11B1) | -
11-beta-hydroxysteroid dehydrogenase type 2 | Cortisone + H+ + NADH ⇌ Cortisol + NAD+ | endoplasmic reticulum | 1.1.1.146 | HSD11B2 | -
testicular 17-beta-hydroxysteroid dehydrogenase | Estrone + H+ + NADPH → Estradiol + NADP+ | endoplasmic reticulum | 1.1.1.51, 1.1.1.62 | HSD17B7 | -
cytochrome P450 1B1 | Estradiol + H+ + NADPH + O2 → H2O + 4,17 dihydroxy estradiol + NADP+ | endoplasmic reticulum | - | CYP1B1 | -
UDP-glucuronosyltransferase 1-10 precursor, microsomal | Estradiol + UDP-D-glucuronate → estradiol glucuronide + UDP | endoplasmic reticulum | 2.4.1.17 | (UGT1A10) or (UGT1A8) | -
17-beta-hydroxysteroid dehydrogenase | Estrone + H+ + NADH → Estradiol + NAD+ | endoplasmic reticulum | 1.1.1.51, 1.1.1.62 | HSD17B2 | -
UDP-glucuronosyltransferase 1-10 precursor, microsomal | Bilirubin + 2 H+ + UDP-D-glucuronate ⇌ Bilirubin monoglucuronide + UDP | endoplasmic reticulum | 2.4.1.17 | UGT1A8 | -
UDP-glucuronosyltransferase 1-10 precursor, microsomal | Estrone + UDP-D-glucuronate → estrone glucuronide + UDP | endoplasmic reticulum | 2.4.1.17 | (UGT1A10) or (UGT1A8) | -
UDP-glucuronosyltransferase 1-10 precursor, microsomal | Bilirubin + 2 UDP-D-glucuronate → Bilirubin beta-diglucuronide + 2 UDP | endoplasmic reticulum | 2.4.1.95 | (UGT1A10) or (UGT1A8) | -
UDP-glucuronosyltransferase 1-10 precursor, microsomal | 5alpha-Dihydrotestosterone + UDP-D-glucuronate → 5alpha-Dihydrotestosterone glucuronide + UDP | endoplasmic reticulum | - | UGT2B28 | -
steroid sulfotransferase | Cholesterol + 3'-Phosphoadenylyl sulfate → cholesterol sulfate + H+ + Adenosine 3',5'-bisphosphate | cytosol | 2.8.2.2 | SULT2B1 | -
Steryl-sulfatase | cholesterol sulfate + H2O → Cholesterol + H+ + Sulfate | cytosol | 3.1.6.2 | STS | -
Dehydroepiandrosterone sulfotransferase | Dehydroepiandrosterone + 3'-Phosphoadenylyl sulfate → Dehydroepiandrosterone sulfate + H+ + Adenosine 3',5'-bisphosphate | cytosol | 2.8.2.15, 2.8.2.2 | (SULT1E1) or (SULT2A1) | -
Steryl-sulfatase | Dehydroepiandrosterone sulfate + H2O → Dehydroepiandrosterone + H+ + Sulfate | cytosol | 3.1.6.2 | STS | -
Estrogen sulfotransferase | Estrone + 3'-Phosphoadenylyl sulfate → Estrone 3-sulfate + H+ + Adenosine 3',5'-bisphosphate | cytosol | 2.8.2.4 | (SULT1E1) or (SULT1A1) or (SULT1A1) or (SULT1A1) or (SULT1A1) or (SULT1A1) | -
Steryl-sulfatase | Estrone 3-sulfate + H2O → Estrone + H+ + Sulfate | cytosol | 3.1.6.2 | STS | -
testicular 17-beta-hydroxysteroid dehydrogenase | Estrone + H+ + NADPH ⇌ Estradiol + NADP+ | cytosol | 1.1.1.51, 1.1.1.62 | (HSD17B1) or (HSD17B8) | -
17-beta-hydroxysteroid dehydrogenase (type 7) | Androsterone + H+ + NADPH + 1.5 O2 → epiandrosterone + 2 H2O + NADP+ | endoplasmic reticulum | - | HSD17B7 | -
3 beta-hydroxysteroid dehydrogenase type 1 | epiandrosterone + H+ + NADH → androstanedione + H2O + NAD+ | endoplasmic reticulum | - | HSD3B2 | -
3 alpha-hydroxysteroid dehydrogenase (type 3) | androstanedione + H+ + NADH ⇌ Androsterone + NAD+ | endoplasmic reticulum | 1.1.1.50 | AKR1C4 | -
3 alpha-hydroxysteroid dehydrogenase (type 3) | androstanedione + H+ + NADPH ⇌ Androsterone + NADP+ | endoplasmic reticulum | 1.1.1.50 | AKR1C4 | -
3 beta-hydroxysteroid dehydrogenase type 1 | epiandrosterone + H+ + NADPH → androstanedione + H2O + NADP+ | endoplasmic reticulum | - | HSD3B2 | -
steroid sulfotransferase | 3'-Phosphoadenylyl sulfate + Pregnenolone → H+ + Adenosine 3',5'-bisphosphate + pregnenolone sulfate | cytosol | 2.8.2.2 | (SULT2A1) or (SULT2B1) | -
Steryl-sulfatase | H2O + pregnenolone sulfate → H+ + Pregnenolone + Sulfate | cytosol | 3.1.6.2 | STS | -

Subsystem: Steroid Metabolism